One subsystem of Generated by homology with MetaCyc database (JunGeng/Microbiota-D3), a genome-scale metabolic model of Clostridium sp. HGF2: 4 reactions and 3 genes.

reaction | equation | compartment | EC | gene rule | PMID
fumarase;fumarate hydratase;fumarase C;fumarase A;fumarase B | (S)-malate <=> fumarate + H2O | system | 4.2.1.2 | WP_008819108.1 | -
citrate synthase | acetyl-CoA + oxaloacetate + H2O => citrate + CoA + H+ | system | 2.3.3.16, 2.3.3.1 | WP_008817817.1 | -
citrate hydro-lyase;citrate dehydratase;citrate hydro-lyase (cis-aconitate-forming);aconitase;aconitate hydratase;Cytoplasmic aconitate hydratase | citrate <=> cis-aconitate + H2O | system | - | WP_009588248.1 | -
D-threo-isocitrate hydro-lyase (cis-aconitate-forming);aconitate hydratase;aconitase | cis-aconitate + H2O <=> D-threo-isocitrate | system | - | WP_009588248.1 | -

Subsystem: TCA cycle VII (acetate-producers)